AUG15_reduced_model_CF_ZeLa_P6_Bio144 (LewisLabUCSD/iCHO3K): N-GLYCAN METABOLISM
Organism: an organism or community that the file does not name
67 reactions and 66 genes.

1. UDP-GlcNAc:betaGal beta-1,3-N-acetylglucosaminyltransferase 3, Golgi apparatus
   udpgalactose + d-galactosyl-n-acylsphingosine => proton + udp c9h11n2o12p2 + digalactosylceramide  (Golgi apparatus)
   Genes: A4galt

2. alpha-fucosidase, lysosomal
   h2o + pa6 => l-fucose + de-fuc form of pa6  (lysosome)
   Genes: Fuca1

3. glycosylasparaginase, lysosomal
   h2o + de-fuc form of pa6 => de-fuc form of pa6 (w/o peptide linkage) + protein-linked asparagine residue (n-glycosylation site)  (lysosome)
   Genes: Aga

4. endo-beta-N-acetylglucosaminidase, lysosomal
   h2o + de-fuc form of pa6 (w/o peptide linkage) => n-acetyl-d-glucosamine + de-fuc, reducing glcnac removed form of pa6 (w/o peptide linkage)  (lysosome)

5. sialidase, lysosomal
   2 h2o + de-fuc, reducing glcnac removed form of pa6 (w/o peptide linkage) => de-fuc, reducing glcnac removed, de-sia form of pa6 (w/o peptide linkage) + 2 n-acetylneuraminate  (lysosome)
   Genes: Galns and Glb1 and Neu1 and Ctsa

6. beta-galactosidase, lysosomal
   2 h2o + de-fuc, reducing glcnac removed, de-sia form of pa6 (w/o peptide linkage) => de-fuc, reducing glcnac removed, de-sia, de-gal form of pa6 (w/o peptide linkage) + 2 d-galactose  (lysosome)
   Genes: (Galns and Glb1 and Ctsa) or (Glb1 and Ctsa)

7. beta-N-acetylhexosaminidase, lysosomal
   2 h2o + de-fuc, reducing glcnac removed, de-sia, de-gal form of pa6 (w/o peptide linkage) => 2 n-acetyl-d-glucosamine + (alpha-d-mannosyl)2-beta-d-mannosyl-n-acetylglucosamine  (lysosome)
   Genes: LOC100756663 or LOC100756951 or LOC100766960 or Hexa or Hexd

8. alpha-mannosidase, lysosomal
   2 h2o + (alpha-d-mannosyl)2-beta-d-mannosyl-n-acetylglucosamine => 2 d-mannose + beta-1,4-mannose-n-acetylglucosamine  (lysosome)
   Genes: Man2b1 or Man2b2

9. beta-mannosidase, lysosomal
   h2o + beta-1,4-mannose-n-acetylglucosamine => n-acetyl-d-glucosamine + d-mannose  (lysosome)
   Genes: Manba or LOC103159932

10. glycosylasparaginase, lysosomal
   h2o + n-acetyl-beta-d-glucosaminyl-1,2-alpha-d-mannosyl-1,3-(n-acetyl-beta-d-glucosaminyl-1,2-alpha-d-mannosyl-1,6)-(n-acetyl-beta-d-glucosaminyl-1,4)-beta-d-mannosyl-1,4-n-acetyl-beta-d-glucosaminyl-r => n2m2nmasn (w/o peptide linkage) + protein-linked asparagine residue (n-glycosylation site)  (lysosome)
   Genes: Aga

11. endo-beta-N-acetylglucosaminidase, lysosomal
   h2o + n2m2nmasn (w/o peptide linkage) => n-acetyl-d-glucosamine + reducing glcnac removed form of n2m2nmasn (w/o peptide)  (lysosome)

12. beta-N-acetylhexosaminidase, lysosomal
   3 h2o + reducing glcnac removed form of n2m2nmasn (w/o peptide) => 3 n-acetyl-d-glucosamine + (alpha-d-mannosyl)2-beta-d-mannosyl-n-acetylglucosamine  (lysosome)
   Genes: LOC100756663 or LOC100756951 or LOC100766960 or Hexa or Hexd

13. GDPmannose:chitobiosyldiphosphodolichol beta-D-mannosyltransferase (CHO)
   n,n'-diacetylchitobiosyldiphosphodolichol + gdp-d-mannose => proton + gdp c10h12n5o11p2 + beta-d-mannosyldiacetylchitobiosyldiphosphodolichol  (cytosol)
   Genes: Alg1

14. Glycolipid 1,3-alpha-D-mannosyltransferase (CHO)
   gdp-d-mannose + beta-d-mannosyldiacetylchitobiosyldiphosphodolichol => proton + gdp c10h12n5o11p2 + alpha-d-mannosyl-beta-d-mannosyl-diacylchitobiosyldiphosphodolichol  (cytosol)
   Genes: Alg2

15. Glycolipid 1,6-alpha-D-mannosyltransferase (CHO)
   gdp-d-mannose + alpha-d-mannosyl-beta-d-mannosyl-diacylchitobiosyldiphosphodolichol => proton + gdp c10h12n5o11p2 + (alpha-d-mannosyl)2-beta-d-mannosyl-diacetylchitobiosyldiphosphodolichol  (cytosol)

16. Glycolipid 1,2-alpha-D-mannosyltransferase
   gdp-d-mannose + (alpha-d-mannosyl)2-beta-d-mannosyl-diacetylchitobiosyldiphosphodolichol => proton + gdp c10h12n5o11p2 + (alpha-d-mannosyl)3-beta-d-mannosyl-diacetylchitodiphosphodolichol  (cytosol)
   Genes: Alg11 or LOC100765573

17. Glycolipid 1,2-alpha-D-mannosyltransferase
   gdp-d-mannose + (alpha-d-mannosyl)3-beta-d-mannosyl-diacetylchitodiphosphodolichol => proton + gdp c10h12n5o11p2 + (alpha-d-mannosyl)4-beta-d-mannosyl-diacetylchitobiosyldiphosphodolichol  (cytosol)
   Genes: Alg11 or LOC100765573

18. m4mpdol flippase
   (alpha-d-mannosyl)4-beta-d-mannosyl-diacetylchitobiosyldiphosphodolichol [cytosol] => (alpha-d-mannosyl)4-beta-d-mannosyl-diacetylchitobiosyldiphosphodolichol [endoplasmic reticulum]
   Genes: Rft1

19. dolichyl-phosphate-mannose-glycolipid alpha-mannosyltransferase (CHO)
   dolichyl phosphate d-mannose + (alpha-d-mannosyl)4-beta-d-mannosyl-diacetylchitobiosyldiphosphodolichol => proton + dolichyl phosphate(2-) + (alpha-d-mannosyl)5-beta-d-mannosyl-diacetylchitobiosyldiphosphodolichol  (endoplasmic reticulum)
   Genes: Alg3

20. dolichol phosphate flippase (CHO)
   dolichyl phosphate(2-) [endoplasmic reticulum] => dolichyl phosphate(2-) [cytosol]

21. Dolichyl-phosphate D-mannosyltransferase (CHO)
   gdp-d-mannose + dolichyl phosphate(2-) => gdp c10h12n5o11p2 + dolichyl phosphate d-mannose  (cytosol)
   Genes: Dpm3 and Dpm2 and Dpm1

22. dolichol-phosphate mannose flippase (CHO)
   dolichyl phosphate d-mannose [cytosol] => dolichyl phosphate d-mannose [endoplasmic reticulum]

23. dolichyl-phosphate-mannose-glycolipid alpha-mannosyltransferase (CHO)
   dolichyl phosphate d-mannose + (alpha-d-mannosyl)5-beta-d-mannosyl-diacetylchitobiosyldiphosphodolichol => proton + dolichyl phosphate(2-) + (alpha-d-mannosyl)6-beta-d-mannosyl-diacetylchitobiosyldiphosphodolichol  (endoplasmic reticulum)
   Genes: Alg9

24. dolichyl-phosphate-mannose-glycolipid alpha-mannosyltransferase (CHO)
   dolichyl phosphate d-mannose + (alpha-d-mannosyl)6-beta-d-mannosyl-diacetylchitobiosyldiphosphodolichol => proton + dolichyl phosphate(2-) + (alpha-d-mannosyl)7-beta-d-mannosyl-diacetylchitobiosyldiphosphodolichol  (endoplasmic reticulum)
   Genes: Alg12

25. dolichyl-phosphate-mannose-glycolipid alpha-mannosyltransferase (CHO)
   dolichyl phosphate d-mannose + (alpha-d-mannosyl)7-beta-d-mannosyl-diacetylchitobiosyldiphosphodolichol => proton + dolichyl phosphate(2-) + (alpha-d-mannosyl)8-beta-d-mannosyl-diacetylchitobiosyldiphosphodolichol  (endoplasmic reticulum)
   Genes: Alg9

26. dolichyl-phosphate-glucose-glycolipid alpha-glucosyltransferase (CHO) G1M
   dolichyl beta-d-glucosyl phosphate + (alpha-d-mannosyl)8-beta-d-mannosyl-diacetylchitobiosyldiphosphodolichol => proton + dolichyl phosphate(2-) + alpha-d-glucosyl-(alpha-d-mannosyl)8-beta-d-mannosyl-diacetylchitobiosyldiphosphodolichol  (endoplasmic reticulum)
   Genes: Alg6

27. dolichyl-phosphate-glucose-glycolipid alpha-glucosyltransferase (CHO) G2M
   dolichyl beta-d-glucosyl phosphate + alpha-d-glucosyl-(alpha-d-mannosyl)8-beta-d-mannosyl-diacetylchitobiosyldiphosphodolichol => proton + dolichyl phosphate(2-) + (alpha-d-glucosyl)2-(alpha-d-mannosyl)8-beta-d-mannosyl-diacetylchitobiosyldiphosphodolichol  (endoplasmic reticulum)
   Genes: Alg8

28. dolichyl-phosphate-glucose-glycolipid alpha-glucosyltransferase (CHO) G3M
   dolichyl beta-d-glucosyl phosphate + (alpha-d-glucosyl)2-(alpha-d-mannosyl)8-beta-d-mannosyl-diacetylchitobiosyldiphosphodolichol => proton + (alpha-d-glucosyl)3-(alpha-d-mannosyl)8-beta-d-mannosyl-diacetylchitobiosyldiphosphodolichol + dolichyl phosphate(2-)  (endoplasmic reticulum)
   Genes: LOC100753866

29. Dolichyl-diphosphooligosaccharide:protein-L-asparagine oligopolysaccharidotransferase (CHO)
   protein-linked asparagine residue (n-glycosylation site) + (alpha-d-glucosyl)3-(alpha-d-mannosyl)8-beta-d-mannosyl-diacetylchitobiosyldiphosphodolichol => proton + dolichol diphosphate + (alpha-d-glucosyl)3-(alpha-d-mannosyl)8-beta-d-mannosyl-diacetylchitobiosyl-l-asparagine (protein)  (endoplasmic reticulum)
   Genes: Rpn2 and Ddost and Dad1 and Rpn1 and LOC100759406 and LOC100765294 and Stt3a and Stt3b

30. Dolichyl-diphosphate phosphohydrolase, human (CHO), EC 3.6.1.43
   h2o + dolichol diphosphate => proton + phosphate + dolichyl phosphate(2-)  (endoplasmic reticulum)
   Genes: Dolpp1

31. mannosyl-oligosaccharide glucosidase, endoplasmic reticulum
   h2o + (alpha-d-glucosyl)3-(alpha-d-mannosyl)8-beta-d-mannosyl-diacetylchitobiosyl-l-asparagine (protein) => d-glucose + (alpha-d-glucosyl)2-(alpha-d-mannosyl)8-beta-d-mannosyl-diacetylchitobiosyl-l-asparagine (protein)  (endoplasmic reticulum)
   Genes: Mogs

32. mannosyl-oligosaccharide glucosidase, endoplasmic reticulum
   h2o + (alpha-d-glucosyl)2-(alpha-d-mannosyl)8-beta-d-mannosyl-diacetylchitobiosyl-l-asparagine (protein) => d-glucose + (alpha-d-glucosyl)-(alpha-d-mannosyl)8-beta-d-mannosyl-diacetylchitobiosyl-l-asparagine (protein)  (endoplasmic reticulum)
   Genes: Ganab and Prkcsh

33. mannosyl-oligosaccharide glucosidase, endoplasmic reticulum
   h2o + (alpha-d-glucosyl)-(alpha-d-mannosyl)8-beta-d-mannosyl-diacetylchitobiosyl-l-asparagine (protein) => d-glucose + (alpha-d-mannosyl)8-beta-d-mannosyl-diacetylchitobiosyl-l-asparagine (protein)  (endoplasmic reticulum)
   Genes: Ganab and Prkcsh

34. m8masn transport from ER to Golgi apparatus
   (alpha-d-mannosyl)8-beta-d-mannosyl-diacetylchitobiosyl-l-asparagine (protein) [endoplasmic reticulum] => (alpha-d-mannosyl)8-beta-d-mannosyl-diacetylchitobiosyl-l-asparagine (protein) [Golgi apparatus]

35. mannosyl-oligosaccharide 1,2-alpha-mannosidase, Golgi apparatus
   h2o + (alpha-d-mannosyl)8-beta-d-mannosyl-diacetylchitobiosyl-l-asparagine (protein) => (alpha-d-mannosyl)7-beta-d-mannosyl-diacetylchitobiosyl-l-asparagine, isoform a (protein) + d-mannose  (Golgi apparatus)
   Genes: Man1a1 or Man1a2 or Man1c1

36. mannosyl-oligosaccharide 1,2-alpha-mannosidase, Golgi apparatus
   h2o + (alpha-d-mannosyl)7-beta-d-mannosyl-diacetylchitobiosyl-l-asparagine, isoform a (protein) => (alpha-d-mannosyl)6-beta-d-mannosyl-diacetylchitobiosyl-l-asparagine (protein) c + d-mannose  (Golgi apparatus)
   Genes: Man1a1 or Man1a2 or Man1c1

37. mannosyl-oligosaccharide 1,2-alpha-mannosidase, Golgi apparatus
   h2o + (alpha-d-mannosyl)6-beta-d-mannosyl-diacetylchitobiosyl-l-asparagine (protein) c => d-mannose + (alpha-d-mannosyl)5-beta-d-mannosyl-diacetylchitobiosyl-l-asparagine (protein) c  (Golgi apparatus)
   Genes: Man1a1 or Man1a2 or Man1c1

38. mannosyl-oligosaccharide 1,2-alpha-mannosidase, Golgi apparatus
   h2o + (alpha-d-mannosyl)5-beta-d-mannosyl-diacetylchitobiosyl-l-asparagine (protein) c => d-mannose + (alpha-d-mannosyl)4-beta-d-mannosyl-diacetylchitobiosyl-l-asparagine (protein)  (Golgi apparatus)
   Genes: Man1a1 or Man1a2 or Man1c1

39. alpha-1,3-mannosyl-glycoprotein 2-beta-N-acetylglucosaminyltransferase
   udp-n-acetyl-d-glucosamine + (alpha-d-mannosyl)4-beta-d-mannosyl-diacetylchitobiosyl-l-asparagine (protein) => proton + udp c9h11n2o12p2 + (n-acetyl-d-glucosaminyl-(alpha-d-mannosyl)4-beta-d-mannosyl-diacetylchitobiosyl)-l-asparagine (protein)  (Golgi apparatus)
   Genes: Mgat1

40. mannosyl-oligosaccharide 1,3-1,6-alpha-mannosidase
   2 h2o + (n-acetyl-d-glucosaminyl-(alpha-d-mannosyl)4-beta-d-mannosyl-diacetylchitobiosyl)-l-asparagine (protein) => (n-acetyl-d-glucosaminyl-(alpha-d-mannosyl)2-beta-d-mannosyl-diacetylchitobiosyl)-l-asparagine (protein) + 2 d-mannose  (Golgi apparatus)
   Genes: Man2a1 or Man2a2

41. F6T3g
   gdp-l-fucose + (n-acetyl-d-glucosaminyl-(alpha-d-mannosyl)2-beta-d-mannosyl-diacetylchitobiosyl)-l-asparagine (protein) => proton + gdp c10h12n5o11p2 + fnm2masn  (Golgi apparatus)
   Genes: Fut8

42. M16NT1g
   udp-n-acetyl-d-glucosamine + fnm2masn => proton + udp c9h11n2o12p2 + n4-{n-acetyl-beta-d-glucosaminyl-(1,2)-alpha-d-mannosyl-(1,3)-[n-acetyl-beta-d-glucosaminyl-(1,2)-alpha-d-mannosyl-(1,6)]-beta-d-mannosyl-(1,4)-n-acetyl-beta-d-glucosaminyl-(1,4)-[alpha-l-fucosyl-(1,6)]-n-acetyl-beta-d-glucosaminyl}asparagine  (Golgi apparatus)
   Genes: Mgat2

43. beta-N-acetylglucosaminylglycopeptide beta-1,4-galactosyltransferase
   2 udpgalactose + n4-{n-acetyl-beta-d-glucosaminyl-(1,2)-alpha-d-mannosyl-(1,3)-[n-acetyl-beta-d-glucosaminyl-(1,2)-alpha-d-mannosyl-(1,6)]-beta-d-mannosyl-(1,4)-n-acetyl-beta-d-glucosaminyl-(1,4)-[alpha-l-fucosyl-(1,6)]-n-acetyl-beta-d-glucosaminyl}asparagine => 2 proton + 2 udp c9h11n2o12p2 + {[galactosyl-(1,4)-n-acetyl-glucosaminyl-(1,2)-mannosyl-(1,3)-],[n-acetyl-glucosaminyl-(1,2)-mannosyl-(1,6)-]mannosyl-(1,4)-n-acetyl-glucosaminyl-(1,4)-[fucosyl-(1,6)]-n-acetyl-glucosaminyl}asparagine  (Golgi apparatus)
   Genes: B4galt1 or B4galt3 or B4galt2 or B4galt5

44. beta-galactoside alpha-2,6-sialyltransferase
   2 cmp-n-acetylneuraminate + {[galactosyl-(1,4)-n-acetyl-glucosaminyl-(1,2)-mannosyl-(1,3)-],[n-acetyl-glucosaminyl-(1,2)-mannosyl-(1,6)-]mannosyl-(1,4)-n-acetyl-glucosaminyl-(1,4)-[fucosyl-(1,6)]-n-acetyl-glucosaminyl}asparagine => 2 proton + 2 cmp c9h12n3o8p + pa6  (Golgi apparatus)
   Genes: St6gal1 or St6gal2

45. beta-N-acetylglucosaminylglycopeptide beta-1,4-galactosyltransferase
   udpgalactose + n4-{n-acetyl-beta-d-glucosaminyl-(1,2)-alpha-d-mannosyl-(1,3)-[n-acetyl-beta-d-glucosaminyl-(1,2)-alpha-d-mannosyl-(1,6)]-beta-d-mannosyl-(1,4)-n-acetyl-beta-d-glucosaminyl-(1,4)-[alpha-l-fucosyl-(1,6)]-n-acetyl-beta-d-glucosaminyl}asparagine => proton + udp c9h11n2o12p2 + lfn2m2masn  (Golgi apparatus)
   Genes: B4galt1 or B4galt3 or B4galt2 or B4galt5

46. beta-N-acetylglucosaminylglycopeptide beta-1,4-galactosyltransferase
   udpgalactose + fnm2masn => proton + udp c9h11n2o12p2 + lfnm2masn  (Golgi apparatus)
   Genes: B4galt1 or B4galt3 or B4galt2 or B4galt5

47. alpha-1,6-mannosyl-glycoprotein 2-beta-N-acetylglucosaminyltransferase
   udp-n-acetyl-d-glucosamine + (n-acetyl-d-glucosaminyl-(alpha-d-mannosyl)2-beta-d-mannosyl-diacetylchitobiosyl)-l-asparagine (protein) => proton + udp c9h11n2o12p2 + ((n-acetyl-d-glucosaminyl)2-(alpha-d-mannosyl)2-beta-d-mannosyl-diacetylchitobiosyl)-l-asparagine (protein)  (Golgi apparatus)
   Genes: Mgat2

48. beta-1,4-mannosyl-glycoprotein 4-beta-N-acetylglucosaminyltransferase
   udp-n-acetyl-d-glucosamine + ((n-acetyl-d-glucosaminyl)2-(alpha-d-mannosyl)2-beta-d-mannosyl-diacetylchitobiosyl)-l-asparagine (protein) => proton + udp c9h11n2o12p2 + n-acetyl-beta-d-glucosaminyl-1,2-alpha-d-mannosyl-1,3-(n-acetyl-beta-d-glucosaminyl-1,2-alpha-d-mannosyl-1,6)-(n-acetyl-beta-d-glucosaminyl-1,4)-beta-d-mannosyl-1,4-n-acetyl-beta-d-glucosaminyl-r  (Golgi apparatus)
   Genes: Mgat3

49. beta-N-acetylglucosaminylglycopeptide beta-1,4-galactosyltransferase
   udpgalactose + (n-acetyl-d-glucosaminyl-(alpha-d-mannosyl)2-beta-d-mannosyl-diacetylchitobiosyl)-l-asparagine (protein) => proton + udp c9h11n2o12p2 + lnm2masn  (Golgi apparatus)
   Genes: B4galt1 or B4galt3 or B4galt2 or B4galt5

50. mannosyl-oligosaccharide 1,2-alpha-mannosidase, Golgi apparatus
   h2o + (alpha-d-mannosyl)8-beta-d-mannosyl-diacetylchitobiosyl-l-asparagine (protein) => d-mannose + (alpha-d-mannosyl)7-beta-d-mannosyl-diacetylchitobiosyl-l-asparagine, isoform c (protein)  (Golgi apparatus)
   Genes: Man1a1 or Man1a2 or Man1c1

51. mannosyl-oligosaccharide 1,2-alpha-mannosidase, Golgi apparatus
   h2o + (alpha-d-mannosyl)7-beta-d-mannosyl-diacetylchitobiosyl-l-asparagine, isoform c (protein) => (alpha-d-mannosyl)6-beta-d-mannosyl-diacetylchitobiosyl-l-asparagine (protein) c + d-mannose  (Golgi apparatus)
   Genes: Man1a1 or Man1a2 or Man1c1

52. mannosyl-oligosaccharide 1,2-alpha-mannosidase, endoplasmic reticulum
   h2o + (alpha-d-mannosyl)8-beta-d-mannosyl-diacetylchitobiosyl-l-asparagine (protein) => (alpha-d-mannosyl)7-beta-d-mannosyl-diacetylchitobiosyl-l-asparagine, isoform b (protein) + d-mannose  (endoplasmic reticulum)
   Genes: LOC100756512

53. m7masnB transport from endoplasmic reticulum to Golgi apparatus
   (alpha-d-mannosyl)7-beta-d-mannosyl-diacetylchitobiosyl-l-asparagine, isoform b (protein) [endoplasmic reticulum] => (alpha-d-mannosyl)7-beta-d-mannosyl-diacetylchitobiosyl-l-asparagine, isoform b (protein) [Golgi apparatus]

54. mannosyl-oligosaccharide 1,2-alpha-mannosidase, Golgi apparatus
   h2o + (alpha-d-mannosyl)7-beta-d-mannosyl-diacetylchitobiosyl-l-asparagine, isoform b (protein) => d-mannose + (alpha-d-mannosyl)6-beta-d-mannosyl-diacetylchitobiosyl-l-asparagine (protein) b1  (Golgi apparatus)
   Genes: Man1a1 or Man1a2 or Man1c1

55. mannosyl-oligosaccharide 1,2-alpha-mannosidase, Golgi apparatus
   h2o + (alpha-d-mannosyl)6-beta-d-mannosyl-diacetylchitobiosyl-l-asparagine (protein) b1 => (alpha-d-mannosyl)5-beta-d-mannosyl-diacetylchitobiosyl-l-asparagine (protein) b1 + d-mannose  (Golgi apparatus)
   Genes: Man1a1 or Man1a2 or Man1c1

56. mannosyl-oligosaccharide 1,2-alpha-mannosidase, Golgi apparatus
   h2o + (alpha-d-mannosyl)5-beta-d-mannosyl-diacetylchitobiosyl-l-asparagine (protein) b1 => d-mannose + (alpha-d-mannosyl)4-beta-d-mannosyl-diacetylchitobiosyl-l-asparagine (protein)  (Golgi apparatus)
   Genes: Man1a1 or Man1a2 or Man1c1

57. mannosyl-oligosaccharide 1,2-alpha-mannosidase, Golgi apparatus
   h2o + (alpha-d-mannosyl)7-beta-d-mannosyl-diacetylchitobiosyl-l-asparagine, isoform b (protein) => (alpha-d-mannosyl)6-beta-d-mannosyl-diacetylchitobiosyl-l-asparagine (protein) b2 + d-mannose  (Golgi apparatus)
   Genes: Man1a1 or Man1a2 or Man1c1

58. mannosyl-oligosaccharide 1,2-alpha-mannosidase, Golgi apparatus
   h2o + (alpha-d-mannosyl)6-beta-d-mannosyl-diacetylchitobiosyl-l-asparagine (protein) b2 => (alpha-d-mannosyl)5-beta-d-mannosyl-diacetylchitobiosyl-l-asparagine (protein) b1 + d-mannose  (Golgi apparatus)
   Genes: Man1a1 or Man1c1 or Man1a2

59. mannosyl-oligosaccharide 1,2-alpha-mannosidase, Golgi apparatus
   h2o + (alpha-d-mannosyl)6-beta-d-mannosyl-diacetylchitobiosyl-l-asparagine (protein) b2 => d-mannose + (alpha-d-mannosyl)5-beta-d-mannosyl-diacetylchitobiosyl-l-asparagine (protein) b2  (Golgi apparatus)
   Genes: Man1a2 or Man1c1 or Man1a1

60. mannosyl-oligosaccharide 1,2-alpha-mannosidase, Golgi apparatus
   h2o + (alpha-d-mannosyl)5-beta-d-mannosyl-diacetylchitobiosyl-l-asparagine (protein) b2 => d-mannose + (alpha-d-mannosyl)4-beta-d-mannosyl-diacetylchitobiosyl-l-asparagine (protein)  (Golgi apparatus)
   Genes: Man1a2 or Man1c1 or Man1a1

61. UDP-GlcNAc:dolichol-phosphate GlcNAc phosphotransferase (CHO)
   dolichyl phosphate(2-) + udp-n-acetyl-d-glucosamine => ump c9h11n2o9p + n-acetyl-d-glucosaminyldiphosphodolichol  (cytosol)
   Genes: Dpagt1

62. UDP-GlcNAc:N-acetyl-D-glucosaminyl diphosphodolichol N-acetyl-D-glucosaminyltransferase
   udp-n-acetyl-d-glucosamine + n-acetyl-d-glucosaminyldiphosphodolichol => proton + udp c9h11n2o12p2 + n,n'-diacetylchitobiosyldiphosphodolichol  (cytosol)
   Genes: LOC100773644 and Alg13

63. UDPglucose:dolichyl-phosphate beta-D-glucosyltransferase (CHO), EC 2.4.1.117
   dolichyl phosphate(2-) + udpglucose => udp c9h11n2o12p2 + dolichyl beta-d-glucosyl phosphate  (cytosol)
   Genes: Alg5

64. Dolichyl beta-D-glucosyl phosphate flippase (CHO)
   dolichyl beta-d-glucosyl phosphate [cytosol] => dolichyl beta-d-glucosyl phosphate [endoplasmic reticulum]

65. decaprenyl-diphosphate synthase, EC 2.5.1.91
   7 isopentenyl diphosphate + farnesyl diphosphate => 7 diphosphate + all trans decaprenyl diphosphate  (cytosol)
   Genes: Pdss1 and Pdss2

66. farnesyltranstransferase (trans,trans,cis-geranylgeranyl diphosphate-generating), EC 2.5.1.-
   isopentenyl diphosphate + farnesyl diphosphate => diphosphate + trans,trans,cis-geranylgeranyl diphosphate  (cytosol)
   Genes: Ggps1

67. (2E, 6E)-Farnesyl Diphosphate Synthase
   diphosphate + trans,trans,cis-geranylgeranyl diphosphate <=> dimethylallyl diphosphate + farnesyl diphosphate  (cytosol)
   Genes: Ggps1 or Fdps